One subsystem of AGORA2 Staphylococcus aureus M1198, a genome-scale metabolic model of Staphylococcus aureus M1198, version 2.01: 6 reactions and 4 genes.

1. (5-Glutamyl)-peptide:amino-acid 5-glutamyltransferase, EC 2.3.2.2
   L-3-Cyanoalanine + L-glutamate + H+ ⇌ gamma-Glutamyl-beta-cyanoalanine + H2O  (cytosol)
   Genes: U73_RS14260

2. (5-Glutamyl)-peptide:amino-acid 5-glutamyltransferase, EC 2.3.2.2
   L-3-Cyanoalanine + L-glutamate + 2 H+ → gamma-Glutamyl-3-aminopropiononitrile + CO2 + H2O  (cytosol)
   Genes: U73_RS14260

3. Alanyl Aminopeptidase (Cys-Gly), EC 3.4.11.1, 3.4.11.2, 3.4.11.23, 3.4.13.-, 3.4.13.18
   L-cysteinylglycine + H2O → L-cysteine + Glycine  (cytosol)
   Genes: U73_RS09280 or U73_RS04230 or U73_RS07120

4. Gamma-Glutamylcysteine Synthetase, EC 6.3.2.2
   ATP + L-cysteine + L-glutamate → ADP + gamma-L-Glutamyl-L-cysteine + H+ + phosphate  (cytosol)

5. Glutathione Synthetase, EC 6.3.2.3
   ATP + gamma-L-Glutamyl-L-cysteine + Glycine → ADP + Reduced glutathione + H+ + phosphate  (cytosol)

6. Gamma-glutamyltransferase, EC 2.3.2.2
   L-cysteinylglycine + L-glutamate → Reduced glutathione + H2O  (cytosol)
   Genes: U73_RS14260

Subsystem: Glutathione metabolism